AGORA2 Campylobacter jejuni subsp jejuni NCTC 11168 BN148: Miscellaneous
Organism: Campylobacter jejuni subsp jejuni NCTC 11168 BN148
11 reactions and 15 genes.

reaction | equation | compartment | EC | gene rule | PMID
AAPAT: ADP:alpha-D-aldose-1-phosphate adenylyltransferase | ADP + beta-L-Aldose 1-phosphate <=> ADP-aldose + phosphate | cytosol | - | WP_002851486.1 | -
AMDH: Amide hydrolase | Amide + H2O <=> R total + Ammonium | cytosol | - | (WP_002853394.1 or BN148_RS04900) or BN148_RS04720 | -
CSDPGS: cyclic 2,3-diphosphoglycerate synthase | 2,3-bisphosphonato-D-glycerate(5-) + ATP + H+ <=> ADP + Cyclic 2,3-bisphospho-D-glycerate + phosphate | cytosol | - | BN148_RS07965 | -
GLYALDPP: D-Glyceraldehyde 3-phosphate phosphatase | L-arginine + Glyceraldehyde 3-phosphate <=> H+ + L-N2-(2-Carboxyethyl)arginine + phosphate | cytosol | - | BN148_RS04250 or WP_002857102.1 | -
H2CO3D: Carboxylic Acid Dissociation | CO2 + H2O <=> H+ + Bicarbonate | cytosol | 4.2.1.1 | BN148_RS01140 or WP_002851887.1 | -
HMR_9522: Aminoacyl-tRNA Aminoacylhydrolase | N-Substituted-Aminoacyl-tRNA + H2O => N-Substituted-Amino-Acid + tRNA | cytosol | 3.1.1.29 | BN148_RS06735 | -
OHNADOR: alcohol:NAD+ oxidoreductase | 2-Hydroxymethylnaphthalene + NAD+ <=> 2-Naphthaldehyde + H+ + NADH | cytosol | - | WP_002864264.1 or BN148_RS07690 | -
OHOR: alcohol:NAD+ oxidoreductase | 1-Hydroxymethylnaphthalene + NAD+ <=> 1-Naphthaldehyde + H+ + NADH | cytosol | - | BN148_RS07690 or WP_002864264.1 | -
POHNADOR: primary_alcohol:NAD+ oxidoreductase | Primary alcohol + NAD+ <=> Aldehyde + H+ + NADH | cytosol | - | WP_002864264.1 or BN148_RS07690 | -
PRDX: Peroxidase (Multiple Substrates) | Hydrogen peroxide + methanol => formaldehyde + 2 H2O | cytosol | 1.11.1.21, 1.11.1.6, 1.11.1.7 | (BN148_RS06905 or WP_002856117.1) or WP_002854219.1 | -
SOHOR: Secondary_alcohol:NAD+ oxidoreductase | Secondary alcohol + NAD+ <=> H+ + Ketone + NADH | cytosol | - | WP_002864264.1 or BN148_RS07690 | -